One subsystem of EMBL GEMs Odoribacter laneus YIT 12061, a genome-scale metabolic model of Odoribacter laneus YIT 12061: 3 reactions and 2 genes.
The model file names no subsystems; reactions are grouped by the subsystem or pathway that their identifiers have in BiGG, VMH, KEGG or MetaCyc, so a group may be only a fragment of its pathway.

1. B-ketoacyl synthetase (octadecanoate), EC 2.3.1.41
   Acetyl-CoA + 23 H+ + 8 Malonyl-CoA + 16 Nicotinamide adenine dinucleotide phosphate - reduced -> 8 CO2 + 9 Coenzyme A + 7 H2O + 16 Nicotinamide adenine dinucleotide phosphate + Octadecanoate (n-C18:0)  (cytosol)
   Genes: HMPREF9449_RS09555 [WP_009137055_1] and fabF [WP_009137765_1]

2. B-ketoacyl synthetase (n-C18:1)
   Acetyl-CoA + 22 H+ + 8 Malonyl-CoA + 15 Nicotinamide adenine dinucleotide phosphate - reduced -> 8 CO2 + 9 Coenzyme A + 7 H2O + 15 Nicotinamide adenine dinucleotide phosphate + Octadecenoate (n-C18:1)  (cytosol)
   Genes: HMPREF9449_RS09555 [WP_009137055_1] and fabF [WP_009137765_1]

3. B-ketoacyl synthetase (n-C16:1)
   Acetyl-CoA + 19 H+ + 7 Malonyl-CoA + 13 Nicotinamide adenine dinucleotide phosphate - reduced -> 7 CO2 + 8 Coenzyme A + 6 H2O + Hexadecenoate (n-C16:1) + 13 Nicotinamide adenine dinucleotide phosphate  (cytosol)
   Genes: HMPREF9449_RS09555 [WP_009137055_1] and fabF [WP_009137765_1]

Genes: HMPREF9449_RS09555, fabF

Subsystem: Fatty acid synthesis